One subsystem of AGORA2 Salmonella enterica subsp enterica serovar Typhi str CR0044, a genome-scale metabolic model of Salmonella enterica subsp enterica serovar Typhi str CR0044, version 2.01: 9 reactions and 11 genes.

1. Ferrochelatase, Cytosol
   Fe2+ + Protoporphyrin → 2 H+ + Protoheme  (cytosol)
   Genes: Y3Y_RS0111395

2. Heme O synthase, EC 2.5.1.-
   Farnesyl diphosphate + H2O + Protoheme → Heme O + Diphosphate  (cytosol)
   Genes: Y3Y_RS0107075

3. glutamate-1-semialdehyde aminotransferase, EC 5.4.3.8
   L-Glutamate 1-semialdehyde ⇌ 5-Amino-4-oxopentanoate  (cytosol)
   Genes: Y3Y_RS0111690

4. Porphobilinogen Synthase, EC 4.2.1.24
   2 5-Amino-4-oxopentanoate → 2 H2O + H+ + Porphobilinogen  (cytosol)
   Genes: Y3Y_RS0114905

5. Hydroxymethylbilane Synthase, EC 2.5.1.61, 4.3.1.8
   H2O + 4 Porphobilinogen → Hydroxymethylbilane + 4 Ammonium  (cytosol)
   Genes: Y3Y_RS0121935

6. Uroporphyrinogen-Iii Synthase, EC 4.2.1.75
   Hydroxymethylbilane → H2O + Uroporphyrinogen III  (cytosol)
   Genes: (WP_000025500.1 or Y3Y_RS0121930) or (Y3Y_RS0114895 or WP_001272711.1)

7. Uroporphyrinogen Decarboxylase (Uroporphyrinogen Iii), EC 4.1.1.37
   4 H+ + Uroporphyrinogen III → 4 CO2 + Coproporphyrinogen III  (cytosol)
   Genes: Y3Y_RS0113945

8. Coproporphyrinogen Oxidase (O2 Required), EC 1.3.3.3
   Coproporphyrinogen III + 2 H+ + O2 → 2 CO2 + 2 H2O + Protoporphyrinogen IX  (cytosol)
   Genes: Y3Y_RS0113715

9. uroporphyrinogen decarboxylase (uroporphyrinogen I), EC 4.1.1.37
   UroporphyrinogenI + 4 H+ → 4 CO2 + Coproporphyrinogen I  (cytosol)
   Genes: Y3Y_RS0113945

Genes: Y3Y_RS0113715, Y3Y_RS0111395, Y3Y_RS0111690, Y3Y_RS0107075, Y3Y_RS0121935, Y3Y_RS0114905, WP_000025500.1, Y3Y_RS0121930, Y3Y_RS0114895, WP_001272711.1, Y3Y_RS0113945

Subsystem: Heme synthesis